Pathway: Biosynthesis of cofactors - Mycobacterium avium subsp. paratuberculosis MAP4 (part 2 of 2)
KEGG pathway mao01240
Organism: Mycobacterium avium subsp. paratuberculosis MAP4 (Prokaryotes > Bacteria > Actinomycetota > Mycobacterium)
The steps and any description are KEGG's general ones. This genome's genes are matched to them by orthology.
Only part of this genome's gene assignments is listed here.

[Menaquinone biosynthesis, chorismate (+ polyprenyl-PP) => menaquinol (module M00116, partly present)]
5) 2-Succinylbenzoate => 2-Succinylbenzoyl-CoA. ATP + 2-Succinylbenzoate + CoA <=> AMP + Diphosphate + 2-Succinylbenzoyl-CoA (R04030, EC 6.2.1.26). Catalysed by o-succinylbenzoate---CoA ligase: MAP4_4161.
6) 2-Succinylbenzoyl-CoA => 1,4-Dihydroxy-2-naphthoyl-CoA. 2-Succinylbenzoyl-CoA <=> 1,4-Dihydroxy-2-naphthoyl-CoA + H2O (R07263, EC 4.1.3.36). Catalysed by naphthoate synthase: MAP4_4167.
7) 1,4-Dihydroxy-2-naphthoyl-CoA => 1,4-Dihydroxy-2-naphthoate. 1,4-Dihydroxy-2-naphthoyl-CoA + H2O <=> 1,4-Dihydroxy-2-naphthoate + CoA (R07262, EC 3.1.2.28). Catalysed by 1,4-dihydroxy-2-naphthoyl-CoA hydrolase: MAP4_2279.
8) 1,4-Dihydroxy-2-naphthoate + all-trans-Polyprenyl diphosphate => Demethylmenaquinol. all-trans-Polyprenyl diphosphate + 1,4-Dihydroxy-2-naphthoate <=> Demethylmenaquinol + Diphosphate + CO2 (R10757, EC 2.5.1.74). Catalysed by 1,4-dihydroxy-2-naphthoate polyprenyltransferase: MAP4_4152.
9) Demethylmenaquinol => Menaquinol. Demethylmenaquinol + S-Adenosyl-L-methionine <=> Menaquinol + S-Adenosyl-L-homocysteine (R09736, EC 2.1.1.163). Catalysed by demethylmenaquinone methyltransferase / 2-methoxy-6-polyprenyl-1,4-benzoquinol methylase: MAP4_4178.

[Tetrahydrofolate biosynthesis, mediated by ribA and trpF, GTP => THF (module M00840, partly present)]
1) GTP => 2,5-Diamino-6-(5-phospho-D-ribosylamino)pyrimidin-4(3H)-one. Reaction R00425 (MAP4_2713), as in step 1 of module M00125.
2) 2,5-Diamino-6-(5-phospho-D-ribosylamino)pyrimidin-4(3H)-one => Dihydroneopterin phosphate. Reaction R11072.
3) Dihydroneopterin phosphate => 7,8-Dihydroneopterin. Reaction R04621.
4) 7,8-Dihydroneopterin => 6-(Hydroxymethyl)-7,8-dihydropterin. 7,8-Dihydroneopterin <=> Glycolaldehyde + 6-(Hydroxymethyl)-7,8-dihydropterin (R03504, EC 4.1.2.25). Catalysed by 7,8-dihydroneopterin aldolase/epimerase/oxygenase: MAP4_3416.
5) 6-(Hydroxymethyl)-7,8-dihydropterin => 6-Hydroxymethyl-7,8-dihydropterin diphosphate. ATP + 6-(Hydroxymethyl)-7,8-dihydropterin <=> AMP + 6-Hydroxymethyl-7,8-dihydropterin diphosphate (R03503, EC 2.7.6.3). Catalysed by 2-amino-4-hydroxy-6-hydroxymethyldihydropteridine diphosphokinase: MAP4_3415.
6) From the product of step 4: 6-(Hydroxymethyl)-7,8-dihydropterin => Dihydropteroate. 6-(Hydroxymethyl)-7,8-dihydropterin + 4-Aminobenzoate <=> Dihydropteroate + H2O (R03066, EC 2.5.1.15). Catalysed by dihydropteroate synthase: MAP4_1249, MAP4_3417.
7) From the product of step 5: 6-Hydroxymethyl-7,8-dihydropterin diphosphate => Dihydropteroate. 6-Hydroxymethyl-7,8-dihydropterin diphosphate + 4-Aminobenzoate <=> Diphosphate + Dihydropteroate (R03067, EC 2.5.1.15). Catalysed by dihydropteroate synthase: MAP4_1249, MAP4_3417.
8) Dihydropteroate => Dihydrofolate. ATP + Dihydropteroate + L-Glutamate <=> ADP + Orthophosphate + Dihydrofolate (R02237, EC 6.3.2.12, 6.3.2.17). Catalysed by dihydrofolate synthase / folylpolyglutamate synthase: MAP4_1554.
9) Dihydrofolate <=> Tetrahydrofolate. Tetrahydrofolate + NAD+ <=> Dihydrofolate + NADH + H+ (R00936, EC 1.5.1.3). Catalysed by dihydrofolate reductase: MAP4_0940. Alternatively: Tetrahydrofolate + NADP+ <=> Dihydrofolate + NADPH + H+ (R00939, EC 1.5.1.3). Catalysed by dihydrofolate reductase: MAP4_0940.

[Thiamine biosynthesis, prokaryotes, AIR (+ DXP/glycine) => TMP/TPP (module M00895, partly present)]
1) Sulfur-carrier protein => Adenylyl-[sulfur-carrier protein]. Reaction R07459.
2) Adenylyl-[sulfur-carrier protein] => Thiocarboxy-[sulfur-carrier protein]. [Enzyme]-S-sulfanylcysteine + Adenylyl-[sulfur-carrier protein] + Reduced acceptor <=> AMP + Thiocarboxy-[sulfur-carrier protein] + [Enzyme]-cysteine + Acceptor (R07461, EC 2.8.1.4). Catalysed by tRNA uracil 4-sulfurtransferase: MAP4_2134.
3) New starting compound: Glycine => Iminoglycine. Glycine + Oxygen <=> Iminoglycine + Hydrogen peroxide (R07463, EC 1.4.3.19). Catalysed by glycine oxidase: MAP4_4013.
4) 1-Deoxy-D-xylulose 5-phosphate + Iminoglycine + Thiocarboxy-[sulfur-carrier protein] => 2-[(2R,5Z)-2-Carboxy-4-methylthiazol-5(2H)-ylidene]ethyl phosphate. 1-Deoxy-D-xylulose 5-phosphate + Iminoglycine + Thiocarboxy-[sulfur-carrier protein] <=> 2-[(2R,5Z)-2-Carboxy-4-methylthiazol-5(2H)-ylidene]ethyl phosphate + Sulfur-carrier protein + 2 H2O (R10247, EC 2.8.1.10). Catalysed by thiazole synthase: MAP4_4015.
5) 2-[(2R,5Z)-2-Carboxy-4-methylthiazol-5(2H)-ylidene]ethyl phosphate => 2-(2-Carboxy-4-methylthiazol-5-yl)ethyl phosphate. Reaction R09977.
6) New starting compound: Aminoimidazole ribotide => 4-Amino-2-methyl-5-(phosphooxymethyl)pyrimidine. Aminoimidazole ribotide + S-Adenosyl-L-methionine <=> 4-Amino-2-methyl-5-(phosphooxymethyl)pyrimidine + 5'-Deoxyadenosine + L-Methionine + Formate + CO (R03472, EC 4.1.99.17). Catalysed by phosphomethylpyrimidine synthase: MAP4_4028.
7) 4-Amino-2-methyl-5-(phosphooxymethyl)pyrimidine => 4-Amino-5-hydroxymethyl-2-methylpyrimidine diphosphate. ATP + 4-Amino-2-methyl-5-(phosphooxymethyl)pyrimidine <=> ADP + 4-Amino-5-hydroxymethyl-2-methylpyrimidine diphosphate (R04509, EC 2.7.4.7). Catalysed by hydroxymethylpyrimidine/phosphomethylpyrimidine kinase: MAP4_4027.
8) 4-Amino-5-hydroxymethyl-2-methylpyrimidine diphosphate + 2-(2-Carboxy-4-methylthiazol-5-yl)ethyl phosphate => Thiamin monophosphate. 4-Amino-5-hydroxymethyl-2-methylpyrimidine diphosphate + 2-(2-Carboxy-4-methylthiazol-5-yl)ethyl phosphate <=> Thiamin monophosphate + Diphosphate + CO2 (R10712, EC 2.5.1.3). Catalysed by thiamine-phosphate pyrophosphorylase: MAP4_4012.
9) Thiamin monophosphate => Thiamin diphosphate. ATP + Thiamin monophosphate <=> ADP + Thiamin diphosphate (R00617, EC 2.7.4.16). Catalysed by thiamine-monophosphate kinase: MAP4_0783.

[De novo pyrimidine biosynthesis, glutamine (+ PRPP) => UMP (module M00051, partly present)]
1) L-Glutamine => Carbamoyl phosphate. 2 ATP + L-Glutamine + HCO3- + H2O <=> 2 ADP + Orthophosphate + L-Glutamate + Carbamoyl phosphate (R00575, EC 6.3.5.5). Catalysed by carbamoyl-phosphate synthase large subunit: MAP4_2734; carbamoyl-phosphate synthase small subunit: MAP4_2735.
2) Carbamoyl phosphate => N-Carbamoyl-L-aspartate. Carbamoyl phosphate + L-Aspartate <=> Orthophosphate + N-Carbamoyl-L-aspartate (R01397, EC 2.1.3.2). Catalysed by aspartate carbamoyltransferase catalytic subunit: MAP4_2738.
3) N-Carbamoyl-L-aspartate => (S)-Dihydroorotate. (S)-Dihydroorotate + H2O <=> N-Carbamoyl-L-aspartate (R01993, EC 3.5.2.3). Catalysed by dihydroorotase: MAP4_2737.
4) (S)-Dihydroorotate => Orotate. (S)-Dihydroorotate + Quinone <=> Orotate + Hydroquinone (R01868, EC 1.3.5.2). Catalysed by dihydroorotate dehydrogenase: MAP4_1945.
5) Orotate + 5-Phospho-alpha-D-ribose 1-diphosphate => Orotidine 5'-phosphate. Orotidine 5'-phosphate + Diphosphate <=> Orotate + 5-Phospho-alpha-D-ribose 1-diphosphate (R01870, EC 2.4.2.10). Catalysed by orotate phosphoribosyltransferase: MAP4_3972.
6) Orotidine 5'-phosphate => UMP. Orotidine 5'-phosphate <=> UMP + CO2 (R00965, EC 4.1.1.23). Catalysed by orotidine-5'-phosphate decarboxylase: MAP4_2733.

[C1-unit interconversion, prokaryotes (module M00140, partly present)]
1) Tetrahydrofolate => 5,10-Methylenetetrahydrofolate. 5,10-Methylenetetrahydrofolate + Glycine + H2O <=> Tetrahydrofolate + L-Serine (R00945, EC 2.1.2.1). Catalysed by glycine hydroxymethyltransferase: MAP4_1117.
2) 5,10-Methylenetetrahydrofolate <=> 5,10-Methenyltetrahydrofolate. 5,10-Methylenetetrahydrofolate + NADP+ <=> 5,10-Methenyltetrahydrofolate + NADPH (R01220, EC 1.5.1.5). Catalysed by methylenetetrahydrofolate dehydrogenase (NADP+) / methenyltetrahydrofolate cyclohydrolase: MAP4_0314.
3) 5,10-Methenyltetrahydrofolate <=> 10-Formyltetrahydrofolate. 5,10-Methenyltetrahydrofolate + H2O <=> 10-Formyltetrahydrofolate + H+ (R01655, EC 3.5.4.9). Catalysed by methylenetetrahydrofolate dehydrogenase (NADP+) / methenyltetrahydrofolate cyclohydrolase: MAP4_0314.
4) 10-Formyltetrahydrofolate => Tetrahydrofolate. Reaction R00943.

[Further reactions]
  Cobalt-sirohydrochlorin => Cobalt-factor III. Cobalt-sirohydrochlorin + S-Adenosyl-L-methionine <=> Cobalt-factor III + S-Adenosyl-L-homocysteine (R05808, EC 2.1.1.151). Catalysed by precorrin-2 C20-methyltransferase / precorrin-3B C17-methyltransferase: MAP4_2016.
  Cobalt-precorrin 4 => Cobalt-precorrin 5A. Cobalt-precorrin 4 + S-Adenosyl-L-methionine <=> Cobalt-precorrin 5A + S-Adenosyl-L-homocysteine (R05810, EC 2.1.1.271). Catalysed by precorrin-4/cobalt-precorrin-4 C11-methyltransferase: MAP4_2012.
  Cobalt-precorrin 6 => Cobalt-dihydro-precorrin 6. Cobalt-precorrin 6 + NADH + H+ <=> Cobalt-dihydro-precorrin 6 + NAD+ (R05812, EC 1.3.1.106). Catalysed by precorrin-6A/cobalt-precorrin-6A reductase: MAP4_2013.
  Cobalt-dihydro-precorrin 6 => Cobalt-precorrin 7. Cobalt-dihydro-precorrin 6 + S-Adenosyl-L-methionine <=> Cobalt-precorrin 7 + S-Adenosyl-L-homocysteine + CO2 (R07774, EC 2.1.1.196). Catalysed by precorrin-6B C5,15-methyltransferase / cobalt-precorrin-6B C5,C15-methyltransferase: MAP4_2011.
  Cobalt-precorrin 7 => Cobalt-precorrin 8. Cobalt-precorrin 7 + S-Adenosyl-L-methionine <=> Cobalt-precorrin 8 + S-Adenosyl-L-homocysteine (R07775, EC 2.1.1.289). Catalysed by precorrin-6B C5,15-methyltransferase / cobalt-precorrin-6B C5,C15-methyltransferase: MAP4_2011.
  Cobalt-precorrin 8 <=> Cobyrinate (R05814, EC 5.4.99.60). Catalysed by precorrin-8X/cobalt-precorrin-8 methylmutase: MAP4_2017.
  Cobyrinate => Cob(II)yrinate a,c diamide. Cobyrinate + 2 L-Glutamine + 2 ATP + 2 H2O <=> Cob(II)yrinate a,c diamide + 2 L-Glutamate + 2 ADP + 2 Orthophosphate (R05815, EC 6.3.5.11). Catalysed by cobyrinic acid a,c-diamide synthase: MAP4_0888.
  3-Ketoglutaryl-[acp] methyl ester => 3-Hydroxyglutaryl-[acp] methyl ester. 3-Ketoglutaryl-[acp] methyl ester + NADPH + H+ <=> 3-Hydroxyglutaryl-[acp] methyl ester + NADP+ (R10116, EC 1.1.1.100). Catalysed by 3-oxoacyl-[acyl-carrier protein] reductase: MAP4_0079, MAP4_0457, MAP4_1415, MAP4_1430, MAP4_2125, MAP4_2367, MAP4_2402, MAP4_2468, MAP4_3154, MAP4_3359, MAP4_4418.
  3-Ketopimeloyl-[acp] methyl ester => 3-Hydroxypimeloyl-[acp] methyl ester. 3-Ketopimeloyl-[acp] methyl ester + NADPH + H+ <=> 3-Hydroxypimeloyl-[acp] methyl ester + NADP+ (R10120, EC 1.1.1.100). Catalysed by 3-oxoacyl-[acyl-carrier protein] reductase: MAP4_0079, MAP4_0457, MAP4_1415, MAP4_1430, MAP4_2125, MAP4_2367, MAP4_2402, MAP4_2468, MAP4_3154, MAP4_3359, MAP4_4418.
  4-Hydroxy-3-polyprenylbenzoate => 2-Polyprenylphenol. 2-Polyprenylphenol + CO2 <=> 4-Hydroxy-3-polyprenylbenzoate (R04985, EC 4.1.1.98). Catalysed by flavin prenyltransferase: MAP4_2203.
  2-Methoxy-6-all-trans-polyprenyl-1,4-benzoquinol => 5-Methoxy-2-methyl-3-(all-trans-polyprenyl)benzene-1,4-diol. S-Adenosyl-L-methionine + 2-Methoxy-6-all-trans-polyprenyl-1,4-benzoquinol <=> S-Adenosyl-L-homocysteine + 5-Methoxy-2-methyl-3-(all-trans-polyprenyl)benzene-1,4-diol (R09737, EC 2.1.1.201). Catalysed by demethylmenaquinone methyltransferase / 2-methoxy-6-polyprenyl-1,4-benzoquinol methylase: MAP4_4178.
  D-Fructose 6-phosphate => D-Mannose 6-phosphate. D-Mannose 6-phosphate <=> D-Fructose 6-phosphate (R00772, EC 5.3.1.8). Catalysed by mannose-6-phosphate isomerase: MAP4_0415.
  D-Mannose 1-phosphate => GDP-mannose. GTP + D-Mannose 1-phosphate <=> Diphosphate + GDP-mannose (R00885, EC 2.7.7.13). Catalysed by mannose-1-phosphate guanylyltransferase: MAP4_0404.
  D-Glucose 1-phosphate => UDP-glucose. UTP + D-Glucose 1-phosphate <=> Diphosphate + UDP-glucose (R00289, EC 2.7.7.9). Catalysed by UTP--glucose-1-phosphate uridylyltransferase: MAP4_2936.
  UDP-glucose => UDP-glucuronate. UDP-glucose + H2O + 2 NAD+ <=> UDP-glucuronate + 2 NADH + 2 H+ (R00286, EC 1.1.1.22). Catalysed by UDPglucose 6-dehydrogenase: MAP4_0531, MAP4_3938.
  2-Oxo-3-hydroxy-4-phosphobutanoate <=> O-Phospho-4-hydroxy-L-threonine. O-Phospho-4-hydroxy-L-threonine + 2-Oxoglutarate <=> 2-Oxo-3-hydroxy-4-phosphobutanoate + L-Glutamate (R05085, EC 2.6.1.52). Catalysed by phosphoserine aminotransferase: MAP4_3037.
  Pyridoxine phosphate => Pyridoxal phosphate. Pyridoxine phosphate + Oxygen <=> Hydrogen peroxide + Pyridoxal phosphate (R00278, EC 1.4.3.5). Catalysed by pyridoxamine 5'-phosphate oxidase: MAP4_3032.
  (2S)-2-Phospholactate => (2S)-Lactyl-2-diphospho-5'-guanosine. (2S)-2-Phospholactate + GTP <=> (2S)-Lactyl-2-diphospho-5'-guanosine + Diphosphate (R09397, EC 2.7.7.68). Catalysed by 2-phospho-L-lactate/phosphoenolpyruvate guanylyltransferase: MAP4_0779.
  (2S)-Lactyl-2-diphospho-5'-guanosine + 7,8-Didemethyl-8-hydroxy-5-deazariboflavin => Coenzyme F420-0. 7,8-Didemethyl-8-hydroxy-5-deazariboflavin + (2S)-Lactyl-2-diphospho-5'-guanosine <=> Coenzyme F420-0 + GMP (R09398, EC 2.7.8.28). Catalysed by LPPG:FO 2-phospho-L-lactate transferase: MAP4_0408.
  (8S)-3',8-Cyclo-7,8-dihydroguanosine 5'-triphosphate => Precursor Z. (8S)-3',8-Cyclo-7,8-dihydroguanosine 5'-triphosphate + H2O <=> Precursor Z + Diphosphate (R11372, EC 4.6.1.17). Catalysed by cyclic pyranopterin monophosphate synthase: MAP4_3057.
  Precursor Z => Molybdopterin. Precursor Z + 2 Thiocarboxy-[sulfur-carrier protein] <=> Molybdopterin + 2 Sulfur-carrier protein (R09395, EC 2.8.1.12). Catalysed by molybdopterin synthase catalytic subunit: MAP4_3055.
  Adenylated molybdopterin => Molybdoenzyme molybdenum cofactor. Adenylated molybdopterin + Molybdate <=> Molybdoenzyme molybdenum cofactor + AMP + H2O (R09735, EC 2.10.1.1). Catalysed by molybdopterin molybdotransferase: MAP4_2935, MAP4_4048.
  3-Aminopropanal => beta-Alanine. 3-Aminopropanal + NAD+ + H2O <=> beta-Alanine + NADH + H+ (R00904, EC 1.2.1.3). Catalysed by aldehyde dehydrogenase (NAD+): MAP4_0110, MAP4_0208, MAP4_0263, MAP4_1236, MAP4_1485, MAP4_3105, MAP4_3263.
  8-Amino-7-(carboxyamino)nonanoate => Dethiobiotin. 8-Amino-7-(carboxyamino)nonanoate + ATP <=> Dethiobiotin + ADP + Orthophosphate (R12934, EC 6.3.3.3). Catalysed by dethiobiotin synthetase: MAP4_2573.
  L-Glutamate => gamma-L-Glutamyl-L-cysteine. ATP + L-Glutamate + L-Cysteine <=> ADP + Orthophosphate + gamma-L-Glutamyl-L-cysteine (R00894, EC 6.3.2.2). Catalysed by glutamate---cysteine ligase: MAP4_3565.
  D-Ribose 5-phosphate + D-Glyceraldehyde 3-phosphate + L-Glutamine => Pyridoxal phosphate. D-Ribose 5-phosphate + D-Glyceraldehyde 3-phosphate + L-Glutamine <=> Pyridoxal phosphate + L-Glutamate + 3 H2O + Orthophosphate (R10089, EC 4.3.3.6). Catalysed by pyridoxal 5'-phosphate synthase pdxS subunit: MAP4_1106; pyridoxal 5'-phosphate synthase pdxT subunit: MAP4_1108.
  Chorismate => 4-Amino-4-deoxychorismate. Chorismate + L-Glutamine <=> 4-Amino-4-deoxychorismate + L-Glutamate (R01716, EC 2.6.1.85). Catalysed by para-aminobenzoate synthetase component II: MAP4_3860; para-aminobenzoate synthetase component I: MAP4_2915.
  4-Amino-4-deoxychorismate => 4-Aminobenzoate. 4-Amino-4-deoxychorismate <=> 4-Aminobenzoate + Pyruvate (R05553, EC 4.1.3.38). Catalysed by 4-amino-4-deoxychorismate lyase: MAP4_3224.
  Phylloquinone => Phylloquinol. Phylloquinone + NADH + H+ <=> Phylloquinol + NAD+ (R03816, EC 1.6.5.2). Catalysed by NAD(P)H dehydrogenase (quinone): MAP4_0765.
  Heme => Heme O. Heme + H2O + trans,trans-Farnesyl diphosphate <=> Heme O + Diphosphate (R07411, EC 2.5.1.141). Catalysed by heme o synthase: MAP4_2674.
  Heme O => Heme A. Heme O + H2O + 2 Acceptor <=> Heme A + 2 Reduced acceptor (R07412, EC 1.17.99.9). Catalysed by heme a synthase: MAP4_2671.
  GTP => 7,8-Dihydroneopterin 3'-triphosphate. GTP + H2O <=> 7,8-Dihydroneopterin 3'-triphosphate + Formate (R00424, EC 3.5.4.16). Catalysed by GTP cyclohydrolase IA: MAP4_3418.
  4-Methyl-5-(2-phosphooxyethyl)thiazole + 4-Amino-5-hydroxymethyl-2-methylpyrimidine diphosphate => Thiamin monophosphate. 4-Amino-5-hydroxymethyl-2-methylpyrimidine diphosphate + 4-Methyl-5-(2-phosphooxyethyl)thiazole <=> Diphosphate + Thiamin monophosphate (R03223, EC 2.5.1.3). Catalysed by thiamine-phosphate pyrophosphorylase: MAP4_4012.
  Menaquinone => Menaquinol. Menaquinone + H+ + NADH <=> Menaquinol + NAD+ (R02964, EC 1.6.5.2). Catalysed by NAD(P)H dehydrogenase (quinone): MAP4_0765.
  NAD+ => NADP+. ATP + NAD+ <=> ADP + NADP+ (R00104, EC 2.7.1.23). Catalysed by NAD+ kinase: MAP4_2443.
  Dihydrofolate <=> Folate. Dihydrofolate + NAD+ <=> Folate + NADH + H+ (R02235, EC 1.5.1.3). Catalysed by dihydrofolate reductase: MAP4_0940.
  Folate => Tetrahydrofolate. Tetrahydrofolate + 2 NAD+ <=> Folate + 2 NADH + 2 H+ (R00937, EC 1.5.1.3). Catalysed by dihydrofolate reductase: MAP4_0940.
  Tetrahydrofolate <=> THF-L-glutamate. ATP + Tetrahydrofolate + L-Glutamate <=> ADP + Orthophosphate + THF-L-glutamate (R00942, EC 6.3.2.17). Catalysed by dihydrofolate synthase / folylpolyglutamate synthase: MAP4_1554.
  Folate => Tetrahydrofolate. Tetrahydrofolate + 2 NADP+ <=> Folate + 2 NADPH + 2 H+ (R00940, EC 1.5.1.3). Catalysed by dihydrofolate reductase: MAP4_0940.
  Dihydrofolate <=> Folate. Dihydrofolate + NADP+ <=> Folate + NADPH + H+ (R02236, EC 1.5.1.3). Catalysed by dihydrofolate reductase: MAP4_0940.
  UDP-glucuronate <=> UDP-D-galacturonate (R01385, EC 5.1.3.6). Catalysed by UDP-glucuronate 4-epimerase: MAP4_2181, MAP4_3127.
  4-Amino-5-hydroxymethyl-2-methylpyrimidine => 4-Amino-2-methyl-5-(phosphooxymethyl)pyrimidine. ATP + 4-Amino-5-hydroxymethyl-2-methylpyrimidine <=> ADP + 4-Amino-2-methyl-5-(phosphooxymethyl)pyrimidine (R03471, EC 2.7.1.49). Catalysed by hydroxymethylpyrimidine/phosphomethylpyrimidine kinase: MAP4_4027.
  Enzyme N6-(dihydrolipoyl)lysine <=> Enzyme N6-(lipoyl)lysine. Enzyme N6-(dihydrolipoyl)lysine + NAD+ <=> Enzyme N6-(lipoyl)lysine + NADH + H+ (R07618, EC 1.8.1.4). Catalysed by dihydrolipoyl dehydrogenase: MAP4_4072.
  L-Methionine => S-Adenosyl-L-methionine. Orthophosphate + Diphosphate + S-Adenosyl-L-methionine <=> ATP + L-Methionine + H2O (R00177, EC 2.5.1.6). Catalysed by S-adenosylmethionine synthetase: MAP4_2727.
  Nicotinamide => Nicotinate. Nicotinamide + H2O <=> Nicotinate + Ammonia (R01268, EC 3.5.1.19). Catalysed by nicotinamidase/pyrazinamidase: MAP4_2056.
  Nicotinate => Nicotinate D-ribonucleotide. Nicotinate D-ribonucleotide + Diphosphate + ADP + Orthophosphate <=> Nicotinate + 5-Phospho-alpha-D-ribose 1-diphosphate + ATP + H2O + H+ (R01724, EC 6.3.4.21). Catalysed by nicotinate phosphoribosyltransferase: MAP4_1393.
  Cob(I)alamin => Cobamide coenzyme. ATP + Cob(I)alamin <=> Triphosphate + Cobamide coenzyme (R01492, EC 2.5.1.17). Catalysed by cob(I)alamin adenosyltransferase: MAP4_1375; cob(I)alamin adenosyltransferase: MAP4_0887.
  L-Cysteine => [Enzyme]-S-sulfanylcysteine. [Enzyme]-cysteine + L-Cysteine <=> [Enzyme]-S-sulfanylcysteine + L-Alanine (R07460, EC 2.8.1.7). Catalysed by cysteine desulfurase: MAP4_0742.
  Reduced FMN => Dimethylbenzimidazole. Reduced FMN + Oxygen <=> Dimethylbenzimidazole + D-Erythrose 4-phosphate + H2O (R09083, EC 1.13.11.79). Catalysed by 5,6-dimethylbenzimidazole synthase: MAP4_3902.
  7,8-Dihydrobiopterin => Tetrahydrobiopterin. Tetrahydrobiopterin + NADP+ <=> 7,8-Dihydrobiopterin + NADPH + H+ (R11765, EC 1.5.1.3). Catalysed by dihydrofolate reductase: MAP4_0940.
  THF-polyglutamate <=> THF-polyglutamate. ATP + THF-polyglutamate(n) + L-Glutamate <=> ADP + Orthophosphate + THF-polyglutamate(n+1) (R04241, EC 6.3.2.17). Catalysed by dihydrofolate synthase / folylpolyglutamate synthase: MAP4_1554.

[Modules complete in this genome]
  Adenine ribonucleotide biosynthesis, IMP => ADP,ATP (M00049)
  Pyrimidine ribonucleotide biosynthesis, UMP => UDP/UTP,CDP/CTP (M00052)
  NAD biosynthesis, aspartate => quinolinate => NAD (M00115)
  Pantothenate biosynthesis, valine/L-aspartate => pantothenate (M00119)
  Coenzyme A biosynthesis, pantothenate => CoA (M00120)
  Cobalamin biosynthesis, cobyrinate a,c-diamide => cobalamin (M00122)
  Biotin biosynthesis, pimeloyl-ACP/CoA => biotin (M00123)
  Siroheme biosynthesis, glutamyl-tRNA => siroheme (M00846)
  Lipoic acid biosynthesis, plants and bacteria, octanoyl-ACP => dihydrolipoyl-E2/H (M00881)
  Heme biosynthesis, bacteria, glutamyl-tRNA => coproporphyrin III => heme (M00926)
  Pyridoxal phosphate biosynthesis, R5P + glyceraldehyde-3P + glutamine => pyridoxal-P (M00916)
